A KEGG organism pathway
Organism: Streptococcus suis ST3 (serotype 3) (Prokaryotes > Bacteria > Bacilli > Streptococcus)
Derived from the reference map by orthology, which does not show that the pathway is active here.

Reactions
L-Aspartate => L-Asparagine. ATP + L-Aspartate + Ammonia <=> AMP + Diphosphate + L-Asparagine (R00483, EC 6.3.1.1). Catalysed by aspartate--ammonia ligase: SSUST3_0489.
L-Asparagine => L-Aspartate. L-Asparagine + H2O <=> L-Aspartate + Ammonia (R00485, EC 3.5.1.1). Catalysed by L-asparaginase: asnB (SSUST3_0353).
Glycine <=> L-Serine. 5,10-Methylenetetrahydrofolate + Glycine + H2O <=> Tetrahydrofolate + L-Serine (R00945, EC 2.1.2.1). Catalysed by glycine hydroxymethyltransferase: glyA (SSUST3_0986).

The pathway described above: Cyanoamino acid metabolism - Streptococcus suis ST3 (serotype 3)
KEGG pathway sst00460
Class: Metabolism > Metabolism of other amino acids
